Arginine and proline metabolism in an organism or community that the file does not name
Subsystem of SRR9275130.asm1 (Gibbons-Lab/2021_microbiome_course_data), a genome-scale metabolic model of an organism or community that the file does not name. It holds 41 reactions and 24 genes.
The model file names no subsystems; reactions are grouped by the subsystem or pathway that their identifiers have in BiGG, VMH, KEGG or MetaCyc, so a group may be only a fragment of its pathway.

- N-Acetyl-L-glutamate + ATP => N-Acetyl-L-glutamyl 5-phosphate + ADP in the cytosol. Acetylglutamate kinase (EC 2.7.2.8), encoded by k141_17_14. Rhea 14629, 14630; KEGG R02649; MetaNetX MNXR95256.
- N-Acetyl-L-glutamate 5-semialdehyde + NADP+ + Phosphate <=> N-Acetyl-L-glutamyl 5-phosphate + H+ + NADPH in the cytosol. N-acetyl-g-glutamyl-phosphate reductase (EC 1.2.1.38), encoded by k141_183_39. Rhea 21588, 21589; KEGG R03443; MetaNetX MNXR95530.
- N2-Acetyl-L-ornithine + 2-Oxoglutarate <=> N-Acetyl-L-glutamate 5-semialdehyde + L-Glutamate in the cytosol. Acetylornithine transaminase (EC 2.6.1.11), encoded by k141_183_38 or k141_80_13. Rhea 18049, 18050; KEGG R02283; MetaNetX MNXR95388.
- ATP + L-Glutamate => ADP + L-Glutamate 5-phosphate in the cytosol. Glutamate 5-kinase (EC 2.7.2.11), encoded by k141_183_3 or k141_183_4. Rhea 14877, 14878; KEGG R00239; MetaNetX MNXR100277.
- L-Glutamate 5-phosphate + H+ + NADPH => L-Glutamate 5-semialdehyde + NADP+ + Phosphate in the cytosol. Glutamate-5-semialdehyde dehydrogenase (EC 1.2.1.41), encoded by k141_183_3. Rhea 19541, 19542; KEGG R03313; MetaNetX MNXR99896.
- L-Glutamate 5-semialdehyde => 1-Pyrroline-5-carboxylate + H2O + H+ in the cytosol. L-glutamate 5-semialdehyde dehydratase (spontaneous), spontaneous (no gene). Rhea 28234, 28235; KEGG R03314; MetaNetX MNXR99897.
- 1-Pyrroline-5-carboxylate + 2 H2O + NAD+ => L-Glutamate + H+ + NADH in the cytosol. 1-pyrroline-5-carboxylate dehydrogenase (EC 1.2.1.88, 1.5.1.12), encoded by k141_218_44. Rhea 16417, 16418; KEGG R00707; MetaNetX MNXR102301.
- 2-Oxoglutarate + Ornithine <=> L-Glutamate 5-semialdehyde + L-Glutamate in the cytosol. Ornithine transaminase (EC 2.6.1.13), encoded by k141_183_38 or k141_80_13. Rhea 25160, 25161; KEGG R00667; MetaNetX MNXR102220.
- 1-Pyrroline-5-carboxylate + 2 H+ + NADPH => NADP+ + L-Proline in the cytosol. Pyrroline-5-carboxylate reductase (EC 1.5.1.2), encoded by k141_183_37. Rhea 14109, 14110; KEGG R01251; MetaNetX MNXR102302.
- FAD + L-Proline => 1-Pyrroline-5-carboxylate + FADH2 + H+ in the cytosol. Proline dehydrogenase (EC 1.5.-.-, 1.5.99.8), encoded by k141_218_44. Rhea 26124, 26125; KEGG R10507; MetaNetX MNXR103187.
- 1-Pyrroline-5-carboxylate + 2 H+ + NADH => NAD+ + L-Proline in the cytosol. Pyrroline-5-carboxylate reductase(nadh) (EC 1.5.1.2, 1.5.99.8), encoded by k141_183_37. Rhea 14105, 14106; KEGG R01248; MetaNetX MNXR102303.
- L-Proline + Ubiquinone-8 => 1-Pyrroline-5-carboxylate + H+ + Ubiquinol-8 in the cytosol. Proline dehydrogenase (q8), encoded by k141_218_44.
- L-Glutamate 5-phosphate + H+ + NADH => L-Glutamate 5-semialdehyde + NAD+ + Phosphate in the cytosol. Glutamate 5 semialdehyde dehydrogenase (EC 1.2.1.41), encoded by k141_183_3. MetaNetX MNXR99898.
- S-Adenosyl-L-methionine + H+ => S-Adenosylmethioninamine + CO2 in the cytosol. Adenosylmethionine decarboxylase (EC 4.1.1.50), no gene assigned. Rhea 15981, 15982; KEGG R00178; MetaNetX MNXR95455.
- S-Adenosylmethioninamine + Putrescine => 5-Methylthioadenosine + H+ + Spermidine in the cytosol. Spermidine synthase (EC 2.5.1.16), no gene assigned. Rhea 12721, 12722; KEGG R01920; MetaNetX MNXR95860.
- 5-Methylthioadenosine + H2O => 5-Methylthio-D-ribose + Adenine in the cytosol. Methylthioadenosine nucleosidase (EC 3.2.2.16, 3.2.2.9), encoded by k141_117_13. Rhea 13617, 13618; KEGG R01401; MetaNetX MNXR101744.
- 5-Methylthio-D-ribose + ATP => 5-Methylthio-5-deoxy-D-ribose 1-phosphate + ADP + H+ in the cytosol. 5-methylthioribose kinase (EC 2.7.1.100), no gene assigned. Rhea 22312, 22313; KEGG R04143; MetaNetX MNXR101760.
- 5-Methylthio-5-deoxy-D-ribose 1-phosphate <=> 5-Methylthio-5-deoxy-D-ribulose 1-phosphate in the cytosol. 5-methylthioribose-1-phosphate isomerase (EC 5.3.1.23), no gene assigned. Rhea 19989, 19990; KEGG R04420; MetaNetX MNXR101759.
- 5-Methylthio-5-deoxy-D-ribulose 1-phosphate => 2,3-diketo-5-methylthio-1-phosphopentane + H2O in the cytosol. 5-Methylthio-5-deoxy-D-ribulose 1-phosphate dehydratase (EC 4.2.1.109), no gene assigned. Rhea 15549, 15550; KEGG R07392; MetaNetX MNXR125830.
- H2O + L-Prolinylglycine => Glycine + L-Proline in the cytosol. Aminopeptidase (pro-gly), encoded by k141_103_5 or k141_57_8. Rhea 28799, 28800; MetaNetX MNXR95829.
- L-Arginine + H+ => Agmatine + CO2 in the periplasm. Arginine decarboxylase (EC 4.1.1.19), encoded by k141_17_13. Rhea 17641, 17642; KEGG R00566; MetaNetX MNXR95940.
- 2 ATP + L-Glutamine + H2O + Bicarbonate => 2 ADP + Carbamoyl phosphate + L-Glutamate + 2 H+ + Phosphate in the cytosol. Carbamoyl-phosphate synthase (glutamine-hydrolysing) (EC 6.3.5.5), encoded by k141_228_182 or k141_228_183 or k141_287_4 or (k141_228_182 and k141_228_183) or (k141_228_183 and k141_287_4). Rhea 18633, 18634; KEGG R00575; MetaNetX MNXR96485.
- Carbamoyl phosphate + Ornithine <=> L-Citrulline + H+ + Phosphate in the cytosol. Ornithine carbamoyltransferase (EC 2.1.3.3), encoded by k141_183_2. Rhea 19513, 19514; KEGG R01398; MetaNetX MNXR102137.
- L-Aspartate + ATP + L-Citrulline => AMP + N(omega)-(L-Arginino)succinate + H+ + Diphosphate in the cytosol. Argininosuccinate synthase (EC 6.3.4.5), encoded by k141_117_49 or k141_183_40. Rhea 10932, 10933; KEGG R01954; MetaNetX MNXR138060.
- N(omega)-(L-Arginino)succinate <=> L-Arginine + Fumarate in the cytosol. Argininosuccinate lyase (EC 4.3.2.1), encoded by k141_117_49. Rhea 24020, 24021; KEGG R01086; MetaNetX MNXR138059.
- L-Arginine + H+ => Agmatine + CO2 in the cytosol. Arginine decarboxylase (EC 4.1.1.19), encoded by k141_17_13. Rhea 17641, 17642; KEGG R00566; MetaNetX MNXR95940.
- L-Arginine + Pyruvate <=> 2-Oxoarginine + L-Alanine in the cytosol. L Arginine pyruvate transaminase (EC 2.6.1.84), encoded by k141_315_1. Rhea 13833, 13834; KEGG R08197; MetaNetX MNXR96038.
- H+ + Ornithine => CO2 + Putrescine in the cytosol. Ornithine Decarboxylase (EC 4.1.1.17), encoded by k141_105_20. Rhea 22964, 22965; KEGG R00670; MetaNetX MNXR102209.
- 2-Oxoglutarate + Putrescine => 4-Aminobutanal + L-Glutamate in the cytosol. Putrescine Transaminase (EC 2.6.1.29, 2.6.1.82), encoded by k141_202_35. Rhea 23816, 23817; KEGG R01155; MetaNetX MNXR103337.
- 4-Aminobutanal + H2O + NAD+ => 4-Aminobutanoate + 2 H+ + NADH in the cytosol. Aminobutyraldehyde dehydrogenase (EC 1.2.1.-, 1.2.1.19, 1.2.1.3), encoded by k141_262_57. Rhea 19105, 19106; KEGG R02549; MetaNetX MNXR95191.
- 4-Aminobutanoate + 2-Oxoglutarate => L-Glutamate + Succinic semialdehyde in the cytosol. 4-aminobutyrate transaminase (EC 2.6.1.19), encoded by k141_202_35 or k141_80_13. Rhea 23352, 23353; KEGG R01648; MetaNetX MNXR95186.
- H2O + NAD+ + Succinic semialdehyde => 2 H+ + NADH + Succinate in the cytosol. Succinate-semialdehyde dehydrogenase (NAD) (EC 1.2.1.16, 1.2.1.24), encoded by k141_262_57. Rhea 13217, 13218; KEGG R00713; MetaNetX MNXR104540.
- H2O + NADP+ + Succinic semialdehyde => 2 H+ + NADPH + Succinate in the cytosol. Succinate-semialdehyde dehydrogenase (NADP) (EC 1.2.1.16, 1.2.1.79), encoded by k141_218_44 or k141_262_57. Rhea 13213, 13214; KEGG R00714; MetaNetX MNXR104541.
- 2-Oxoglutarate + L erythro 4 Hydroxyglutamate => 4 Hydroxy 2 oxoglutarate + L-Glutamate in the cytosol. L erythro 4 Hydroxyglutamate2 oxoglutarate aminotransferase (EC 2.6.1.23), encoded by k141_10_59 or k141_168_21 or k141_315_1. MetaNetX MNXR97908.
- L 1 Pyrroline 3 hydroxy 5 carboxylate + 2 H+ + NADH => Trans 4 Hydroxy L proline + NAD+ in the cytosol. L hydroxyproline reductase  NAD (EC 1.5.1.12, 1.5.1.2), encoded by k141_183_37. KEGG R03291; MetaNetX MNXR100698.
- L 1 Pyrroline 3 hydroxy 5 carboxylate + 2 H+ + NADPH <=> Trans 4 Hydroxy L proline + NADP+ in the cytosol. L hydroxyproline reductase  NADP (EC 1.5.1.12, 1.5.1.2), encoded by k141_183_37. KEGG R03293; MetaNetX MNXR100699.
- Trans 4 Hydroxy L proline + NAD+ <=> L 1 Pyrroline 3 hydroxy 5 carboxylate + 2 H+ + NADH in the cytosol. Trans-4-Hydroxy-L-proline:NAD+ 5-oxidoreductase Arginine and proline metabolism EC:1.5.1.2 (EC 1.5.1.12), encoded by k141_183_37 or k141_218_44. KEGG R03291; MetaNetX MNXR100698.
- L 1 Pyrroline 3 hydroxy 5 carboxylate + 2 H2O + NAD+ => L erythro 4 Hydroxyglutamate + H+ + NADH in the cytosol. L-1-pyrroline-3-hydroxy-5-carboxylate dehydrogenase (EC 1.2.1.88, 1.5.1.12), encoded by k141_218_44. Rhea 31155, 31156; KEGG R04444; MetaNetX MNXR102616.
- L 1 Pyrroline 3 hydroxy 5 carboxylate + NADH + 2 H+ => Trans 4 Hydroxy L proline + NAD+ in the cytosol. PY5CCR, encoded by k141_183_37.
- L 1 Pyrroline 3 hydroxy 5 carboxylate + NADPH + 2 H+ => Trans 4 Hydroxy L proline + NADP+ in the cytosol. PY5CCR2, encoded by k141_183_37.
- L 1 Pyrroline 3 hydroxy 5 carboxylate + 2 H2O + NADP+ => L erythro 4 Hydroxyglutamate + H+ + NADPH in the cytosol. PY5CDHE, encoded by k141_218_44.

Genes: k141_202_35, k141_80_13, k141_262_57, k141_17_14, k141_183_38, k141_183_39, k141_103_5, k141_57_8, k141_17_13, k141_117_49, k141_183_40, k141_315_1, k141_228_182, k141_228_183, k141_287_4, k141_10_59, k141_168_21, k141_183_3, k141_183_4, k141_183_37, k141_218_44, k141_117_13, k141_183_2, k141_105_20